AGORA2 Streptococcus pneumoniae GA41317: Glutamate metabolism
Organism: Streptococcus pneumoniae GA41317
6 reactions and 5 genes.

1. glutamate racemase, EC 5.1.1.3
   D-Glutamate ⇌ L-glutamate  (cytosol)
   Genes: 760810.3.1858.peg

2. L-Alanine Transaminase, EC 2.6.1.2
   2-Oxoglutarate + L-alanine ⇌ L-glutamate + Pyruvate  (cytosol)
   Genes: 760810.3.1971.peg

3. Glutamine Synthetase, EC 6.3.1.2
   ATP + L-glutamate + Ammonium → ADP + L-glutamine + H+ + phosphate  (cytosol)
   Genes: 760810.3.516_18.peg

4. L-Glutamate:NADP+ oxidoreductase (transaminating), EC 1.4.1.13
   2 L-glutamate + NADP+ ⇌ 2-Oxoglutarate + L-glutamine + H+ + NADPH  (cytosol)
   Genes: unknown gene and SPAR69_RS10500

5. glutamate dehydrogenase (NADP), EC 1.4.1.4
   L-glutamate + H2O + NADP+ ⇌ 2-Oxoglutarate + H+ + NADPH + Ammonium  (cytosol)
   Genes: 760810.3.1295_8.peg

6. 1-pyrroline-5-carboxylate dehydrogenase, EC 1.5.1.12
   1-Pyrroline-5-carboxylate + 2 H2O + NAD+ → L-glutamate + H+ + NADH  (cytosol)